Lactobacillus vini JP7.8.9 (Tjmoutinho/Lactobacillus): Pyruvate metabolism
Organism: Liquorilactobacillus vini JP7.8.9
9 reactions and 18 genes.
The model file names no subsystems; reactions are grouped by the subsystem or pathway that their identifiers have in BiGG, VMH, KEGG or MetaCyc, so a group may be only a fragment of its pathway.

1. (R)-Lactate:ferricytochrome-c 2-oxidoreductase (rxn00146_c), EC 1.1.2.4
   2 Cytochrome c3+ + D-Lactate ⇌ Pyruvate + 2 H+ + 2 Cytochrome c2+  (cytosol)
   Genes: 1133851_._3_._peg_._1032 or 1133851_._3_._peg_._1450 or 1133851_._3_._peg_._701 or 1133851_._3_._peg_._989

2. Pyruvate:oxygen 2-oxidoreductase (phosphorylating) (rxn00152_c), EC 1.2.3.3
   O2 + Phosphate + Pyruvate + H+ → CO2 + H2O2 + Acetylphosphate  (cytosol)
   Genes: 1133851_._3_._peg_._2324

3. diphosphate:acetate phosphotransferase (rxn00230_c), EC 2.7.2.12
   PPi + Acetate ⇌ Phosphate + Acetylphosphate  (cytosol)
   Genes: 1133851_._3_._peg_._1991

4. ATP:pyruvate,water phosphotransferase (rxn00147_c), EC 2.7.9.2
   H2O + ATP + Pyruvate → Phosphate + AMP + Phosphoenolpyruvate + 3 H+  (cytosol)
   Genes: 1133851_._3_._peg_._289 or 1133851_._3_._peg_._290

5. (R)-Lactate:NAD+ oxidoreductase (rxn00500_c), EC 1.1.1.28
   NAD + D-Lactate ⇌ NADH + Pyruvate + H+  (cytosol)
   Genes: (1133851_._3_._peg_._1032 or 1133851_._3_._peg_._1450 or 1133851_._3_._peg_._701 or 1133851_._3_._peg_._989) or (1133851_._3_._peg_._1032 or 1133851_._3_._peg_._1450 or 1133851_._3_._peg_._701 or 1133851_._3_._peg_._989)

6. (S)-Lactate:ferricytochrome-c 2-oxidoreductase (rxn00145_c), EC 1.1.2.3
   2 Cytochrome c3+ + L-Lactate ⇌ Pyruvate + 2 H+ + 2 Cytochrome c2+  (cytosol)
   Genes: 1133851_._3_._peg_._1079 or 1133851_._3_._peg_._1219 or 1133851_._3_._peg_._1739 or 1133851_._3_._peg_._2484

7. oxaloacetate carboxy-lyase (pyruvate-forming) (rxn00162_c), EC 1.1.1.38, 1.1.1.40, 4.1.1.112
   Oxaloacetate + H+ → CO2 + Pyruvate  (cytosol)
   Genes: 1133851_._3_._peg_._627 or 1133851_._3_._peg_._628 or 1133851_._3_._peg_._629

8. (S)-malate:NAD+ oxidoreductase (decarboxylating) (rxn00159_c), EC 1.1.1.38, 1.1.1.39
   NAD + L-Malate → NADH + CO2 + Pyruvate  (cytosol)
   Genes: 1133851_._3_._peg_._1307 or 1133851_._3_._peg_._1985

9. (S)-lactate acetaldehyde-lyase (formate-forming) (rxn00542_c), EC 4.1.2.36
   L-Lactate ⇌ Formate + Acetaldehyde  (cytosol)
   Genes: 1133851_._3_._peg_._428